filtered-Reactions.tbl (DriesClose/Validation-PaRMMoSaHN): L-arginine biosynthesis IV (archaebacteria)
Organism: an organism or community that the file does not name
5 reactions and 6 genes.

1. hydrogen-carbonate:L-glutamine amido-ligase (ADP-forming, carbamate-phosphorylating), EC 6.3.5.5, 2.7.2.9
   H2O + 2 ATP + L-Glutamine + H2CO3 → Phosphate + 2 H+ + 2 ADP + L-Glutamate + Carbamoylphosphate  (cytosol)
   Genes: EGBHEG_23000 and EGBHEG_23005
   KEGG R00575; MetaNetX MNXR96485

2. Carbamoyl-phosphate:L-ornithine carbamoyltransferase, EC 2.1.3.3
   Carbamoylphosphate + Ornithine → Phosphate + H+ + Citrulline  (cytosol)
   Genes: EGBHEG_03405 or EGBHEG_08755
   KEGG R01398; MetaNetX MNXR102137

3. L-Citrulline:L-aspartate ligase (AMP-forming), EC 6.3.4.5
   ATP + L-Aspartate + Citrulline → PPi + 2 H+ + AMP + L-Argininosuccinate  (cytosol)
   Genes: EGBHEG_08785
   MetaNetX MNXR95949

4. 2-(Nomega-L-arginino)succinate arginine-lyase (fumarate-forming), EC 4.3.2.1
   L-Argininosuccinate ⇌ Fumarate + L-Arginine  (cytosol)
   Genes: EGBHEG_08780
   MetaNetX MNXR95948

5. rxn07456, EC 6.3.5.5, 2.7.2.9
   NH3 + 2 ATP + H2CO3 → Phosphate + 2 H+ + 2 ADP + Carbamoylphosphate  (cytosol)
   Genes: EGBHEG_23000 and EGBHEG_23005
   KEGG R07641; MetaNetX MNXR96486